Exchange/demand reaction in an organism or community that the file does not name
Subsystem of iAF1260 (Alef125/Biology), a genome-scale metabolic model of an organism or community that the file does not name. It holds 150 reactions.
The model file names no subsystems; reactions are grouped by the subsystem or pathway that their identifiers have in BiGG, VMH, KEGG or MetaCyc, so a group may be only a fragment of its pathway.

Boundary reactions, cytosol, leaves the system: 4-Hydroxy-benzyl alcohol; 5'-deoxyribose.
Boundary reactions, extracellular space, leaves the system: 1,5-Diaminopentane; 2-Dehydro-3-deoxy-D-gluconate; 4-Aminobutanoate; 4-Hydroxyphenylacetaldehyde; Acetate; Acetoacetate; Acetaldehyde; N-Acetyl-D-galactosamine; N-Acetyl-D-glucosamine; N-Acetyl-D-mannosamine; N-Acetylneuraminate; Adenine; Adenosine; Adenosylcobalamin; 2-Oxoglutarate; D-Alanyl-D-alanine; Allantoin; AMP C10H12N5O7P; Arsenite; Butyrate (n-C4:0); Butanesulfonate; Cobinamide; Cadmium; Cys Gly C5H10N2O3S; Choline C5H14NO; Citrate; CMP C9H12N3O8P; L-Carnitine; Cytosine; Cyanate; Cytidine; Deoxycytidine; Dodecanoate (n-C12:0); Deoxyguanosine; Deoxyinosine; Dimethyl sulfide; Dimethyl sulfoxide; Dopamine; DTMP C10H13N2O8P; Deoxyuridine; Ethanolamine; Ethanesulfonate; Ethanol; Formaldehyde; Ferrichrome; Formate; D-Fructose; D-Fructuronate; Fumarate; D-Glucose 6-phosphate; D-Galactose; Galactitol; D-Galacturonate; D-Glucosamine; Gamma-butyrobetaine; D-Gluconate; D-Glucarate; D-Glucuronate; Glycine; Glycine betaine; Glycerol; Glycerol 3-phosphate; Glycolate C2H3O3; Guanosine; Oxidized glutathione; Reduced glutathione; GTP C10H12N5O14P3; Guanine; Hydrogen; Hydrogen peroxide; Hydrogen sulfide; Hexadecanoate (n-C16:0); Mercury charged 2 Hg; Hypoxanthine; Indole; Myo-Inositol; Inosine; Isethionic acid; Lactose C12H22O11; Maltose C12H22O11; Maltohexaose; Maltotriose C18H32O16; D-Mannose; D-Mannose 6-phosphate; Melibiose C12H22O11; D-Mannitol; Methanesulfonate; Nitrous oxide; Nicotinate; Nickel; NMN C11H14N2O8P; Nitric oxide; Nitrite; Nitrate; Octadecanoate (n-C18:0); Octadecenoate (n-C18:1); Ornithine; Orotate C5H3N2O4; Phenethylamine; Protoheme C34H30FeN4O4; Propionate (n-C3:0); Propanal; Phenylpropanoate; Phosphonate; Putrescine; Pyruvate; L-Rhamnose; Shikimate; Sulfite; Spermidine; Succinate; Sucrose C12H22O11; Sulfoacetate; Taurine C2H7NO3S; Thiamin; Thymine C5H6N2O2; Thymidine C10H14N2O5; Trimethylamine; Trimethylamine N-oxide; Trehalose; Thiosulfate; Tetradecanoate (n-C14:0); Tyramine; Uracil; Urea CH4N2O; Uridine; Xanthine; Xanthosine.
Boundary reactions, extracellular space, both ways: Calcium; Cob(I)alamin; Chloride; CO2; Co2+; Copper; Fe2+; Iron (Fe3+); H+; H2O; Potassium; Magnesium; Manganese; Molybdate; Sodium; Ammonium; O2; Phosphate; Sulfate; Zinc.